Benzoate degradation in Acinetobacter baumannii OIFC032
Subsystem of AGORA2 Acinetobacter baumannii OIFC032, a genome-scale metabolic model of Acinetobacter baumannii OIFC032, version 2.01. It holds 11 reactions and 16 genes.

- Muconolactone <-> 5-Oxo-4,5-dihydrofuran-2-acetate in the cytosol. 2-Oxo-2,5-dihydrofuran-5-acetate delta3-delat2-isomerase (EC 5.3.3.4), encoded by ACIN5032_RS13755. MetaNetX MNXR3657.
- 5-Oxo-4,5-dihydrofuran-2-acetate + H2O -> 3-Oxoadipate + H+ in the cytosol. 3-oxoadipate enol-lactone hydrolase (EC 3.1.1.24), encoded by ACIN5032_RS13780 or ACIN5032_RS13960. MetaNetX MNXR4008.
- Protocatechuate + O2 -> 3-Carboxy-cis,cis-muconate + 2 H+ in the cytosol. protocatechuate 3,4-dioxygenase (EC 1.13.11.3), encoded by ACIN5032_RS13940 or ACIN5032_RS13945. MetaNetX MNXR4119.
- 2-Carboxy-2,5-dihydro-5-oxofuran-2-acetate <-> 3-Carboxy-cis,cis-muconate + H+ in the cytosol. 2-Carboxy-2,5-dihydro-5-oxofuran-2-acetate lyase (decyclizing) (EC 5.5.1.2), encoded by ACIN5032_RS13965. MetaNetX MNXR3655.
- CoA + 3-Oxoadipyl-CoA -> Acetyl-CoA + Succinyl-CoA in the cytosol. 3-oxoadipyl-CoA thiolase (EC 2.3.1.174), no gene assigned.
- benzoate + H+ + NADH + O2 -> cis-1,2-dihydroxycyclohexa-3,5-diene-1-carboxylate + NAD+ in the cytosol. benzoate 1,2-dioxygenase (EC 1.14.12.10), encoded by (ACIN5032_RS13145 or ACIN5032_RS10450) or (ACIN5032_RS10455 or ACIN5032_RS13150 or ACIN5032_RS13830). MetaNetX MNXR986.
- cis-1,2-dihydroxycyclohexa-3,5-diene-1-carboxylate + NAD+ -> Catechol + CO2 + H+ + NADH in the cytosol. 1,2-dihydrodihydroxybenzoate dehydrogenase (EC 1.3.1.25), encoded by ACIN5032_RS10440. MetaNetX MNXR989.
- Catechol + O2 -> cis,cis-Muconate + H+ in the cytosol. catechol 1,2-dioxygenase (EC 1.13.11.1), encoded by ACIN5032_RS13760. MetaNetX MNXR1048.
- cis,cis-Muconate + H+ <-> mucolactone in the cytosol. muconate cycloisomerase (EC 5.5.1.1), encoded by ACIN5032_RS13750. MetaNetX MNXR3656.
- benzoate + H+ + NADPH + O2 -> cis-1,2-dihydroxycyclohexa-3,5-diene-1-carboxylate + NADP+ in the cytosol. Benzoate 1,2-dioxygenase, NADP (EC 1.14.12.10), encoded by (ACIN5032_RS10450 or ACIN5032_RS13145) or (ACIN5032_RS13830 or ACIN5032_RS13150 or ACIN5032_RS10455). MetaNetX MNXR16233.
- 2-Carboxy-2,5-dihydro-5-oxofuran-2-acetate + H+ -> 5-Oxo-4,5-dihydrofuran-2-acetate + CO2 in the cytosol. 4-carboxymuconolactone decarboxylase (EC 4.1.1.44), encoded by ACIN5032_RS13950 or ACIN5032_RS16355. MetaNetX MNXR228.

Genes: ACIN5032_RS13755, ACIN5032_RS13940, ACIN5032_RS13945, ACIN5032_RS13145, ACIN5032_RS10450, ACIN5032_RS10455, ACIN5032_RS13150, ACIN5032_RS13830, ACIN5032_RS10440, ACIN5032_RS13760, ACIN5032_RS13950, ACIN5032_RS16355, ACIN5032_RS13750, ACIN5032_RS13780, ACIN5032_RS13960, ACIN5032_RS13965